One subsystem of AGORA2 Salmonella enterica subsp enterica serovar Agona str 12 A 06, a genome-scale metabolic model of Salmonella enterica subsp enterica serovar Agona str 12 A 06, version 2.01: 206 reactions and 68 genes (part 1 of 2).

- 2-Acyl-1-(1-Alkenyl)-Sn-Glycero-3-Phosphate + Water <=> 1-Alkenyl-2-acylglycerol + 2 proton + hydrogenphosphate in the cytosol. 2-Acyl-1-(1-alkenyl)-sn-glycero-3-phosphate hydrolase, encoded by WP_000830109.1.
- 1-Alkenyl-2-acylglycerol + CDPcholine <=> Choline plasmalogen + CMP + proton in the cytosol. CDPcholine:1-alkenyl-2-acylglycerol cholinephosphotransferase, encoded by WP_000040012.1.
- 1-alkyl 2-acylglycerol + CDPcholine <=> 1-alkyl 2-acylglycerol 3-phosphocholine + CMP + Water + proton in the cytosol. 1-Alkyl-2-acylglycerol: choline phosphotransferase, encoded by WP_000052221.1.
- 1-alkyl-sn-glycerol 3-phosphate(1-) + Acetyl-CoA + proton <=> 2-Acetyl-1-alkyl-sn-glycero-3-phosphate + Coenzyme A in the cytosol. Acetyl-CoA:1-alkyl-sn-glycero-3-phosphate 2-O-acetyltransferase, encoded by WP_001263885.1 or SA12_RS16265.
- 14-methyl-hexa-decanoyl-ACP + Coenzyme A <=> acyl carrier protein + fa12coa,Anteiso-C17:0 CoA Anteisoheptadecanoyl-CoA in the cytosol. 14-methyl-hexa-decanoyl-ACP[acyl-carrier-protein] transferase (EC 2.3.1.180), encoded by SA12_RS16845.
- 2-methylbutanoyl-CoA(4-) + acyl carrier protein <=> 2-methylbutanoyl-ACP,2-methylbutyryl-ACP + Coenzyme A in the cytosol. 2-methylbutanoyl-CoA[acyl-carrier-protein] transferase (EC 2.3.1.180), encoded by SA12_RS16845.
- 12-methyl-tetra-decanoyl-ACP + Coenzyme A <=> acyl carrier protein + fa4coa,Anteiso-C15:0 CoA Anteisopentadecanoyl-CoA in the cytosol. 12-methyl-tetra-decanoyl-ACP[acyl-carrier-protein] transferase (EC 2.3.1.180), encoded by SA12_RS16845.
- acyl carrier protein + isobutyryl-CoA(4-) <=> 2-methylpropionyl-ACP,isobutyryl-ACP + Coenzyme A in the cytosol. 2-methylpropionyl-CoA[acyl-carrier-protein] transferase (EC 2.3.1.180), encoded by SA12_RS16845.
- 14-methyl-pentadecanoyl-ACP + Coenzyme A <=> acyl carrier protein + fa6coa,Iso-C16:0 CoA Isohexadecanoyl-CoA in the cytosol. 14-methyl-pentadecanoyl-ACP[acyl-carrier-protein] transferase (EC 2.3.1.180), encoded by SA12_RS16845.
- 15-methyl-hexa-decanoyl-ACP + Coenzyme A <=> acyl carrier protein + fa11coa, Iso-C17:0 CoA Isoheptadecanoyl-CoA in the cytosol. 15-methyl-hexa-decanoyl-ACP[acyl-carrier-protein] transferase (EC 2.3.1.180), encoded by SA12_RS16845.
- 13-methyl-tetra-decanoyl-ACP + Coenzyme A <=> acyl carrier protein + fa3coa,Iso-C15:0 CoA Isopentadecanoyl-CoA in the cytosol. 13-methyl-tetra-decanoyl-ACP[acyl-carrier-protein] transferase (EC 2.3.1.180), encoded by SA12_RS16845.
- 12-methyl-tridecanoyl-ACP + Coenzyme A <=> acyl carrier protein + fa1coa,Iso-C14:0 CoA Isotetradecanoyl-CoA in the cytosol. 12-methyl-tridecanoyl-ACP[acyl-carrier-protein] transferase (EC 2.3.1.180), encoded by SA12_RS16845.
- acyl carrier protein + Isovaleryl-CoA <=> 3-methylbutanoyl-ACP,isovaleryl-ACP + Coenzyme A in the cytosol. 3-methylbutanoyl-CoA[acyl-carrier-protein] transferase (EC 2.3.1.180), encoded by SA12_RS16845.
- Coenzyme A + Palmitoyl-ACP (n-C16:0ACP) <=> acyl carrier protein + Palmitoyl-CoA (n-C16:0CoA) in the cytosol. hexadecanoyl-ACP[acyl-carrier-protein] transferase (EC 2.3.1.180), encoded by SA12_RS16845.
- Coenzyme A + Octadecanoyl-ACP (n-C18:0ACP) <=> acyl carrier protein + Stearoyl-CoA (n-C18:0CoA) in the cytosol. stearyl-ACP[acyl-carrier-protein] transferase (EC 2.3.1.180), encoded by SA12_RS16845.
- Coenzyme A + Myristoyl-ACP (n-C14:0ACP) <=> acyl carrier protein + Tetradecanoyl-CoA (n-C14:0CoA) in the cytosol. tetradecanoyl-ACP[acyl-carrier-protein] transferase (EC 2.3.1.180), encoded by SA12_RS16845.
- 1-tetradecanoyl-sn-glycerol 3-phosphate + Tetradecanoyl-CoA (n-C14:0CoA) => Coenzyme A + 1,2-ditetradecanoyl-sn-glycerol 3-phosphate in the cytosol. myristoyl-1-acylglycerol-3-phosphate O-acyltransferase (EC 2.3.1.51), encoded by SA12_RS05195 or WP_000965730.1.
- CTP + proton + 1,2-ditetradecanoyl-sn-glycerol 3-phosphate => CDP-1,2-ditetradecanoylglycerol + Diphosphate in the cytosol. CDP-diacylglycerol synthetase (n-C14:0) (EC 2.7.7.41), encoded by SA12_RS19575 or WP_000922422.1.
- CDP-1,2-ditetradecanoylglycerol + Water => CMP + 2 proton + 1,2-ditetradecanoyl-sn-glycerol 3-phosphate in the cytosol. CDP-Diacylglycerol pyrophostatase (n-C14:0) (EC 3.6.1.26), encoded by SA12_RS19040 or WP_000750756.1.
- CDP-1,2-ditetradecanoylglycerol + Glycerol 3-phosphate => CMP + proton + Phosphatidylglycerophosphate (ditetradecanoyl, n-C14:0) in the cytosol. Phosphatidylglycerol synthase (n-C14:0) (EC 2.7.8.5), encoded by SA12_RS12420 or WP_001160192.1.
- Water + Phosphatidylglycerophosphate (ditetradecanoyl, n-C14:0) => Phosphatidylglycerol (ditetradecanoyl, n-C14:0) + hydrogenphosphate in the cytosol. phosphatidylglycerol phosphate phosphatase (n-C14:0) (EC 3.1.3.27), encoded by (SA12_RS02015 or WP_000154063.1) or (SA12_RS11240 or WP_000948651.1).
- 2 Phosphatidylglycerol (ditetradecanoyl, n-C14:0) <=> cardiolipin (tetratetradecanoyl, n-C14:0) + Glycerol in the cytosol. myristoyl-cardiolipin synthase (EC 2.7.8.-), encoded by SA12_RS11385 or SA12_RS21815.
- 2 Phosphatidylglycerol (dihexadecanoyl, n-C16:0) <=> cardiolipin (tetrahexadecanoyl, n-C16:0) + Glycerol in the cytosol. palmitoyl-cardiolipin synthase (EC 2.7.8.-), encoded by SA12_RS21815 or SA12_RS11385.
- 2 Phosphatidylglycerol (dioctadecanoyl, n-C18:0) <=> cardiolipin (tetraoctadecanoyl, n-C18:0) + Glycerol in the cytosol. stearoyl-cardiolipin synthase (EC 2.7.8.-), encoded by SA12_RS21815 or SA12_RS11385.
- 2 Phosphatidylglycerol (12-methyl-tetradecanoyl, anteiso-C15) <=> cardiolipin (12-methyl-tetradecanoyl, anteiso-C15) + Glycerol in the cytosol. anteisopentadecanoyl-cardiolipin synthase (EC 2.7.8.-), encoded by SA12_RS11385 or SA12_RS21815.
- 2 Phosphatidylglycerol (14-methyl-hexadecanoyl, anteiso-C17) <=> cardiolipin (14-methyl-hexadecanoyl, anteiso-C17) + Glycerol in the cytosol. anteisoheptadecanoyl-cardiolipin synthase (EC 2.7.8.-), encoded by SA12_RS11385 or SA12_RS21815.
- 2 Phosphatidylglycerol (12-methyltridecanoyl, iso-C14) <=> cardiolipin (12-methyl-tridecanoyl, iso-C14) + Glycerol in the cytosol. isotetradecanoyl-cardiolipin synthase (EC 2.7.8.-), encoded by SA12_RS21815 or SA12_RS11385.
- 2 Phosphatidylglycerol (13-methyltetradecanoyl, iso-C15) <=> cardiolipin (13-methyl-tetradecanoyl, iso-C15) + Glycerol in the cytosol. isopentadecanoyl-cardiolipin synthase (EC 2.7.8.-), encoded by SA12_RS21815 or SA12_RS11385.
- 2 Phosphatidylglycerol (14-methylpentadecanoyl, iso-C16) <=> cardiolipin (14-methyl-pentadecanoyl, iso-C16) + Glycerol in the cytosol. isohexadecanoyl-cardiolipin synthase (EC 2.7.8.-), encoded by SA12_RS21815 or SA12_RS11385.
- 2 Phosphatidylglycerol (15-methyl-hexadecanoyl, iso-C17) <=> cardiolipin (15-methyl-hexadecanoyl, iso-C17) + Glycerol in the cytosol. isoheptadecanoyl-cardiolipin synthase (EC 2.7.8.-), encoded by SA12_RS11385 or SA12_RS21815.
- Glycerol + Nicotinamide adenine dinucleotide => glycerone + proton + Nicotinamide adenine dinucleotide - reduced in the cytosol. Glycerol dehydrogenase (EC 1.1.1.6), encoded by (WP_000374043.1 or SA12_RS19295 or SA12_RS09000 or SA12_RS02880 or WP_000258843.1) or (SA12_RS09000 or WP_000374043.1 or SA12_RS19295 or SA12_RS02880 or WP_000258843.1).
- ATP + Glycerol => ADP + Glycerol 3-phosphate + proton in the cytosol. Glycerol Kinase (EC 2.7.1.30), encoded by SA12_RS19410 or WP_000136808.1.
- Dodecanoyl-ACP (n-C12:0ACP) + Glycerol 3-phosphate => 1-acyl-sn-glycerol 3-phosphate(2-) + acyl carrier protein in the cytosol. glycerol-3-phosphate acyltransferase (C12:0) (EC 2.3.1.15), encoded by (SA12_RS14905 or WP_001272784.1) or (SA12_RS16855 and SA12_RS14480).
- 1-acyl-sn-glycerol 3-phosphate(2-) + Dodecanoyl-ACP (n-C12:0ACP) => acyl carrier protein + 1,2-didodecanoyl-sn-glycerol 3-phosphate in the cytosol. 1-tetradecanoyl-sn-glycerol 3-phosphate O-acyltransferase (n-C12:0) (EC 2.3.1.51), encoded by WP_000965730.1 or SA12_RS05195.
- CTP + proton + 1,2-didodecanoyl-sn-glycerol 3-phosphate => CDP-1,2-didodecanoylglycerol + Diphosphate in the cytosol. CDP-diacylglycerol synthetase (n-C12:0) (EC 2.7.7.41), encoded by WP_000922422.1 or SA12_RS19575.
- CDP-1,2-didodecanoylglycerol + Water => CMP + 2 proton + 1,2-didodecanoyl-sn-glycerol 3-phosphate in the cytosol. CDP-Diacylglycerol pyrophostatase (n-C12:0) (EC 3.6.1.26), encoded by WP_000750756.1 or SA12_RS19040.
- CDP-1,2-didodecanoylglycerol + Glycerol 3-phosphate => CMP + proton + Phosphatidylglycerophosphate (didodecanoyl, n-C12:0) in the cytosol. Phosphatidylglycerol synthase (n-C12:0) (EC 2.7.8.5), encoded by WP_001160192.1 or SA12_RS12420.
- Water + Phosphatidylglycerophosphate (didodecanoyl, n-C12:0) => Phosphatidylglycerol (didodecanoyl, n-C12:0) + hydrogenphosphate in the cytosol. phosphatidylglycerol phosphate phosphatase (n-C14:0) (EC 3.1.3.27), encoded by (WP_000154063.1 or SA12_RS02015) or (SA12_RS11240 or WP_000948651.1).
- CDP-1,2-didodecanoylglycerol + L-serine => CMP + proton + phosphatidylserine (didodecanoyl, n-C12:0) in the cytosol. Phosphatidylserine syntase (n-C12:0) (EC 2.7.8.8), encoded by SA12_RS10070.
- proton + phosphatidylserine (didodecanoyl, n-C12:0) => Carbon dioxide + phosphatidylethanolamine (didodecanoyl, n-C12:0) in the cytosol. Phosphatidylserine decarboxylase (n-C12:0) (EC 4.1.1.65), encoded by SA12_RS06690.
- 1-acyl-sn-glycerol 3-phosphate(2-) + Water => laurate + Glycerol 3-phosphate + proton in the cytosol. Lysophospholipase L1 (2-acylglycerophosphotidate, n-C12:0) (EC 3.1.1.5), encoded by SA12_RS19840 or WP_000487685.1.
- Glycerol 3-phosphate + Myristoyl-ACP (n-C14:0ACP) => 1-tetradecanoyl-sn-glycerol 3-phosphate + acyl carrier protein in the cytosol. glycerol-3-phosphate acyltransferase (C14:0) (EC 2.3.1.15), encoded by (WP_001272784.1 or SA12_RS14905) or (SA12_RS16855 and SA12_RS14480).
- 1-tetradecanoyl-sn-glycerol 3-phosphate + Myristoyl-ACP (n-C14:0ACP) => acyl carrier protein + 1,2-ditetradecanoyl-sn-glycerol 3-phosphate in the cytosol. 1-tetradecanoyl-sn-glycerol 3-phosphate O-acyltransferase (n-C14:0) (EC 2.3.1.51), encoded by WP_000965730.1 or SA12_RS05195.
- 1-tetradecanoyl-sn-glycerol 3-phosphate + Water => Glycerol 3-phosphate + proton + tetradecanoate (n-C14:0) in the cytosol. Lysophospholipase L1 (2-acylglycerophosphotidate, n-C14:0) (EC 3.1.1.5), encoded by SA12_RS19840 or WP_000487685.1.
- Glycerol 3-phosphate + cis-tetradec-7-enoyl-[acyl-carrier protein] (n-C14:1) => 1-tetradec-7-enoyl-sn-glycerol 3-phosphate + acyl carrier protein in the cytosol. glycerol-3-phosphate acyltransferase (C14:1) (EC 2.3.1.15), encoded by (SA12_RS14905 or WP_001272784.1) or (SA12_RS14480 and SA12_RS16855).
- 1-tetradec-7-enoyl-sn-glycerol 3-phosphate + cis-tetradec-7-enoyl-[acyl-carrier protein] (n-C14:1) => acyl carrier protein + 1,2-ditetradec-7-enoyl-sn-glycerol 3-phosphate in the cytosol. 1-tetradec-7-enoyl-sn-glycerol 3-phosphate O-acyltransferase (n-C14:1) (EC 2.3.1.51), encoded by WP_000965730.1 or SA12_RS05195.
- CTP + proton + 1,2-ditetradec-7-enoyl-sn-glycerol 3-phosphate => CDP-1,2-ditetradec-7-enoylglycerol + Diphosphate in the cytosol. CDP-diacylglycerol synthetase (n-C14:1) (EC 2.7.7.41), encoded by SA12_RS19575 or WP_000922422.1.
- CDP-1,2-ditetradec-7-enoylglycerol + Water => CMP + 2 proton + 1,2-ditetradec-7-enoyl-sn-glycerol 3-phosphate in the cytosol. CDP-Diacylglycerol pyrophostatase (n-C14:1) (EC 3.6.1.26), encoded by WP_000750756.1 or SA12_RS19040.
- CDP-1,2-ditetradec-7-enoylglycerol + Glycerol 3-phosphate => CMP + proton + Phosphatidylglycerophosphate (ditetradec-7-enoyl, n-C14:1) in the cytosol. Phosphatidylglycerol synthase (n-C14:1) (EC 2.7.8.5), encoded by WP_001160192.1 or SA12_RS12420.
- Water + Phosphatidylglycerophosphate (ditetradec-7-enoyl, n-C14:1) => Phosphatidylglycerol (ditetradec-7-enoyl, n-C14:1) + hydrogenphosphate in the cytosol. phosphatidylglycerol phosphate phosphatase (n-C14:1) (EC 3.1.3.27), encoded by (WP_000154063.1 or SA12_RS02015) or (WP_000948651.1 or SA12_RS11240).
- CDP-1,2-ditetradec-7-enoylglycerol + L-serine => CMP + proton + phosphatidylserine (ditetradec-7-enoyl, n-C14:1) in the cytosol. Phosphatidylserine syntase (n-C14:1) (EC 2.7.8.8), encoded by SA12_RS10070.
- proton + phosphatidylserine (ditetradec-7-enoyl, n-C14:1) => Carbon dioxide + phosphatidylethanolamine (ditetradec-7-enoyl, n-C14:1) in the cytosol. Phosphatidylserine decarboxylase (n-C14:1) (EC 4.1.1.65), encoded by SA12_RS06690.
- 1-tetradec-7-enoyl-sn-glycerol 3-phosphate + Water => Glycerol 3-phosphate + proton + tetradecenoate (n-C14:1) in the cytosol. Lysophospholipase L1 (2-acylglycerophosphotidate, n-C14:1) (EC 3.1.1.5), encoded by SA12_RS19840 or WP_000487685.1.
- Glycerol 3-phosphate + Palmitoyl-ACP (n-C16:0ACP) => 1-hexadecanoyl-sn-glycerol 3-phosphate + acyl carrier protein in the cytosol. glycerol-3-phosphate acyltransferase (C16:0) (EC 2.3.1.15), encoded by (WP_001272784.1 or SA12_RS14905) or (SA12_RS14480 and SA12_RS16855).
- 1-hexadecanoyl-sn-glycerol 3-phosphate + Palmitoyl-CoA (n-C16:0CoA) => Coenzyme A + 1,2-dihexadecanoyl-sn-glycerol 3-phosphate in the cytosol. palmitoyl-1-acylglycerol-3-phosphate O-acyltransferase (EC 2.3.1.51), encoded by WP_000965730.1 or SA12_RS05195.
- CTP + proton + 1,2-dihexadecanoyl-sn-glycerol 3-phosphate => CDP-1,2-dihexadecanoylglycerol + Diphosphate in the cytosol. CDP-diacylglycerol synthetase (n-C16:0) (EC 2.7.7.41), encoded by SA12_RS19575 or WP_000922422.1.
- CDP-1,2-dihexadecanoylglycerol + Water => CMP + 2 proton + 1,2-dihexadecanoyl-sn-glycerol 3-phosphate in the cytosol. CDP-Diacylglycerol pyrophostatase (n-C16:0) (EC 3.6.1.26), encoded by WP_000750756.1 or SA12_RS19040.
- CDP-1,2-dihexadecanoylglycerol + Glycerol 3-phosphate => CMP + proton + Phosphatidylglycerophosphate (dihexadecanoyl, n-C16:0) in the cytosol. Phosphatidylglycerol synthase (n-C16:0) (EC 2.7.8.5), encoded by SA12_RS12420 or WP_001160192.1.
- Water + Phosphatidylglycerophosphate (dihexadecanoyl, n-C16:0) => Phosphatidylglycerol (dihexadecanoyl, n-C16:0) + hydrogenphosphate in the cytosol. phosphatidylglycerol phosphate phosphatase (n-C16:0) (EC 3.1.3.27), encoded by (SA12_RS02015 or WP_000154063.1) or (WP_000948651.1 or SA12_RS11240).
- CDP-1,2-dihexadecanoylglycerol + L-serine => CMP + proton + phosphatidylserine (dihexadecanoyl, n-C16:0) in the cytosol. Phosphatidylserine syntase (n-C16:0) (EC 2.7.8.8), encoded by SA12_RS10070.
- proton + phosphatidylserine (dihexadecanoyl, n-C16:0) => Carbon dioxide + phosphatidylethanolamine (dihexadecanoyl, n-C16:0) in the cytosol. Phosphatidylserine decarboxylase (n-C16:0) (EC 4.1.1.65), encoded by SA12_RS06690.
- 1-hexadecanoyl-sn-glycerol 3-phosphate + Palmitoyl-ACP (n-C16:0ACP) => acyl carrier protein + 1,2-dihexadecanoyl-sn-glycerol 3-phosphate in the cytosol. 1-hexadecanoyl-sn-glycerol 3-phosphate O-acyltransferase (n-C16:0) (EC 2.3.1.51), encoded by WP_000965730.1 or SA12_RS05195.
- 1-hexadecanoyl-sn-glycerol 3-phosphate + Water => Glycerol 3-phosphate + proton + Hexadecanoate (n-C16:0) in the cytosol. Lysophospholipase L1 (2-acylglycerophosphotidate, n-C16:0) (EC 3.1.1.5), encoded by SA12_RS19840 or WP_000487685.1.
- Glycerol 3-phosphate + cis-hexadec-9-enoyl-[acyl-carrier protein] (n-C16:1) => 1-hexadec-9-enoyl-sn-glycerol 3-phosphate + acyl carrier protein in the cytosol. glycerol-3-phosphate acyltransferase (C16:1) (EC 2.3.1.15), encoded by (SA12_RS14905 or WP_001272784.1) or (SA12_RS14480 and SA12_RS16855).
- 1-hexadec-9-enoyl-sn-glycerol 3-phosphate + cis-hexadec-9-enoyl-[acyl-carrier protein] (n-C16:1) => acyl carrier protein + 1,2-dihexadec-9-enoyl-sn-glycerol 3-phosphate in the cytosol. 1-hexadec-7-enoyl-sn-glycerol 3-phosphate O-acyltransferase (n-C16:1) (EC 2.3.1.51), encoded by SA12_RS05195 or WP_000965730.1.
- CTP + proton + 1,2-dihexadec-9-enoyl-sn-glycerol 3-phosphate => CDP-1,2-dihexadec-9-enoylglycerol + Diphosphate in the cytosol. CDP-diacylglycerol synthetase (n-C16:1) (EC 2.7.7.41), encoded by WP_000922422.1 or SA12_RS19575.
- CDP-1,2-dihexadec-9-enoylglycerol + Water => CMP + 2 proton + 1,2-dihexadec-9-enoyl-sn-glycerol 3-phosphate in the cytosol. CDP-Diacylglycerol pyrophostatase (n-C16:1) (EC 3.6.1.26), encoded by SA12_RS19040 or WP_000750756.1.
- CDP-1,2-dihexadec-9-enoylglycerol + Glycerol 3-phosphate => CMP + proton + Phosphatidylglycerophosphate (dihexadec-9-enoyl, n-C16:1) in the cytosol. Phosphatidylglycerol synthase (n-C16:1) (EC 2.7.8.5), encoded by SA12_RS12420 or WP_001160192.1.
- Water + Phosphatidylglycerophosphate (dihexadec-9-enoyl, n-C16:1) => Phosphatidylglycerol (dihexadec-9-enoyl, n-C16:1) + hydrogenphosphate in the cytosol. phosphatidylglycerol phosphate phosphatase (n-C16:1) (EC 3.1.3.27), encoded by (SA12_RS02015 or WP_000154063.1) or (WP_000948651.1 or SA12_RS11240).
- CDP-1,2-dihexadec-9-enoylglycerol + L-serine => CMP + proton + phosphatidylserine (dihexadec-9-enoyl, n-C16:1) in the cytosol. Phosphatidylserine syntase (n-C16:1) (EC 2.7.8.8), encoded by SA12_RS10070.
- proton + phosphatidylserine (dihexadec-9-enoyl, n-C16:1) => Carbon dioxide + phosphatidylethanolamine (dihexadec-9enoyl, n-C16:1) in the cytosol. Phosphatidylserine decarboxylase (n-C16:1) (EC 4.1.1.65), encoded by SA12_RS06690.
- 1-hexadec-9-enoyl-sn-glycerol 3-phosphate + Water => Glycerol 3-phosphate + proton + Hexadecenoate (n-C16:1) in the cytosol. Lysophospholipase L1 (2-acylglycerophosphotidate, n-C16:1) (EC 3.1.1.5), encoded by SA12_RS19840 or WP_000487685.1.
- Glycerol 3-phosphate + Octadecanoyl-ACP (n-C18:0ACP) => 1-octadecanoyl-sn-glycerol 3-phosphate + acyl carrier protein in the cytosol. glycerol-3-phosphate acyltransferase (C18:0) (EC 2.3.1.15), encoded by (SA12_RS14905 or WP_001272784.1) or (SA12_RS14480 and SA12_RS16855).
- 1-octadecanoyl-sn-glycerol 3-phosphate + Stearoyl-CoA (n-C18:0CoA) => Coenzyme A + 1,2-dioctadecanoyl-sn-glycerol 3-phosphate in the cytosol. stearoyl-1-acylglycerol-3-phosphate O-acyltransferase (EC 2.3.1.51), encoded by WP_000965730.1 or SA12_RS05195.
- CTP + proton + 1,2-dioctadecanoyl-sn-glycerol 3-phosphate => CDP-1,2-dioctadecanoylglycerol + Diphosphate in the cytosol. CDP-diacylglycerol synthetase (n-C18:0) (EC 2.7.7.41), encoded by SA12_RS19575 or WP_000922422.1.
- CDP-1,2-dioctadecanoylglycerol + Water => CMP + 2 proton + 1,2-dioctadecanoyl-sn-glycerol 3-phosphate in the cytosol. CDP-Diacylglycerol pyrophostatase (n-C18:0) (EC 3.6.1.26), encoded by SA12_RS19040 or WP_000750756.1.
- CDP-1,2-dioctadecanoylglycerol + Glycerol 3-phosphate => CMP + proton + Phosphatidylglycerophosphate (dioctadecanoyl, n-C18:0) in the cytosol. Phosphatidylglycerol synthase (n-C18:0) (EC 2.7.8.5), encoded by SA12_RS12420 or WP_001160192.1.
- Water + Phosphatidylglycerophosphate (dioctadecanoyl, n-C18:0) => Phosphatidylglycerol (dioctadecanoyl, n-C18:0) + hydrogenphosphate in the cytosol. phosphatidylglycerol phosphate phosphatase (n-C18:0) (EC 3.1.3.27), encoded by (WP_000154063.1 or SA12_RS02015) or (SA12_RS11240 or WP_000948651.1).
- CDP-1,2-dioctadecanoylglycerol + L-serine => CMP + proton + phosphatidylserine (dioctadecanoyl, n-C18:0) in the cytosol. Phosphatidylserine syntase (n-C18:0) (EC 2.7.8.8), encoded by SA12_RS10070.
- proton + phosphatidylserine (dioctadecanoyl, n-C18:0) => Carbon dioxide + phosphatidylethanolamine (dioctadecanoyl, n-C18:0) in the cytosol. Phosphatidylserine decarboxylase (n-C18:0) (EC 4.1.1.65), encoded by SA12_RS06690.
- 1-octadecanoyl-sn-glycerol 3-phosphate + Octadecanoyl-ACP (n-C18:0ACP) => acyl carrier protein + 1,2-dioctadecanoyl-sn-glycerol 3-phosphate in the cytosol. 1-octadecanoyl-sn-glycerol 3-phosphate O-acyltransferase (n-C18:0) (EC 2.3.1.51), encoded by WP_000965730.1 or SA12_RS05195.
- 1-octadecanoyl-sn-glycerol 3-phosphate + Water => Glycerol 3-phosphate + proton + octadecanoate (n-C18:0) in the cytosol. Lysophospholipase L1 (2-acylglycerophosphotidate, n-C18:0) (EC 3.1.1.5), encoded by WP_000487685.1 or SA12_RS19840.
- Glycerol 3-phosphate + cis-octadec-11-enoyl-[acyl-carrier protein] (n-C18:1) => 1-octadec-11-enoyl-sn-glycerol 3-phosphate + acyl carrier protein in the cytosol. glycerol-3-phosphate acyltransferase (C18:1) (EC 2.3.1.15), encoded by (WP_001272784.1 or SA12_RS14905) or (SA12_RS14480 and SA12_RS16855).
- 1-octadec-11-enoyl-sn-glycerol 3-phosphate + cis-octadec-11-enoyl-[acyl-carrier protein] (n-C18:1) => acyl carrier protein + 1,2-dioctadec-11-enoyl-sn-glycerol 3-phosphate in the cytosol. 1-octadec-7-enoyl-sn-glycerol 3-phosphate O-acyltransferase (n-C18:1) (EC 2.3.1.51), encoded by SA12_RS05195 or WP_000965730.1.
- CTP + proton + 1,2-dioctadec-11-enoyl-sn-glycerol 3-phosphate => CDP-1,2-dioctadec-11-enoylglycerol + Diphosphate in the cytosol. CDP-diacylglycerol synthetase (n-C18:1) (EC 2.7.7.41), encoded by WP_000922422.1 or SA12_RS19575.
- CDP-1,2-dioctadec-11-enoylglycerol + Water => CMP + 2 proton + 1,2-dioctadec-11-enoyl-sn-glycerol 3-phosphate in the cytosol. CDP-Diacylglycerol pyrophostatase (n-C18:1) (EC 3.6.1.26), encoded by SA12_RS19040 or WP_000750756.1.
- CDP-1,2-dioctadec-11-enoylglycerol + Glycerol 3-phosphate => CMP + proton + Phosphatidylglycerophosphate (dioctadec-11-enoyl, n-C18:1) in the cytosol. Phosphatidylglycerol synthase (n-C18:1) (EC 2.7.8.5), encoded by SA12_RS12420 or WP_001160192.1.
- Water + Phosphatidylglycerophosphate (dioctadec-11-enoyl, n-C18:1) => Phosphatidylglycerol (dioctadec-11-enoyl, n-C18:1) + hydrogenphosphate in the cytosol. phosphatidylglycerol phosphate phosphatase (n-C18:1) (EC 3.1.3.27), encoded by (WP_000154063.1 or SA12_RS02015) or (SA12_RS11240 or WP_000948651.1).
- CDP-1,2-dioctadec-11-enoylglycerol + L-serine => CMP + proton + phosphatidylserine (dioctadec-11-enoyl, n-C18:1) in the cytosol. Phosphatidylserine syntase (n-C18:1) (EC 2.7.8.8), encoded by SA12_RS10070.
- proton + phosphatidylserine (dioctadec-11-enoyl, n-C18:1) => Carbon dioxide + phosphatidylethanolamine (dioctadec-11-enoyl, n-C18:1) in the cytosol. Phosphatidylserine decarboxylase (n-C18:1) (EC 4.1.1.65), encoded by SA12_RS06690.
- 1-octadec-11-enoyl-sn-glycerol 3-phosphate + Water => Glycerol 3-phosphate + proton + octadecenoate (n-C18:1) in the cytosol. Lysophospholipase L1 (2-acylglycerophosphotidate, n-C18:1) (EC 3.1.1.5), encoded by SA12_RS19840 or WP_000487685.1.
- fa4coa,Anteiso-C15:0 CoA Anteisopentadecanoyl-CoA + Glycerol 3-phosphate + proton => 1-anteisopentadecanoyl-sn-glycerol 3-phosphate (12-methyl-tetradecanoyl, anteiso-C15) + Coenzyme A in the cytosol. anteisopentadecanoyl-glycerol-3-phosphate O-acyltransferase (EC 2.3.1.15), encoded by (WP_001272784.1 or SA12_RS14905) or (SA12_RS14480 and SA12_RS16855).
- 1-anteisopentadecanoyl-sn-glycerol 3-phosphate (12-methyl-tetradecanoyl, anteiso-C15) + fa4coa,Anteiso-C15:0 CoA Anteisopentadecanoyl-CoA => Coenzyme A + proton + 1,2-dianteisopentadecanoyl-sn-glycerol 3-phosphate (12-methyl-tetradecanoyl, anteiso-C15) in the cytosol. anteisopentadecanoyl-1-acylglycerol-3-phosphate O-acyltransferase (EC 2.3.1.51), encoded by WP_000965730.1 or SA12_RS05195.
- CTP + proton + 1,2-dianteisopentadecanoyl-sn-glycerol 3-phosphate (12-methyl-tetradecanoyl, anteiso-C15) => CDP-1,2-dianteisopentadecanoylglycerol (12-methyl-tetradecanoyl, anteiso-C15) + Diphosphate in the cytosol. anteisopentadecanoyl-phosphatidate cytidylyltransferase (EC 2.7.7.41), encoded by WP_000922422.1 or SA12_RS19575.
- CDP-1,2-dianteisopentadecanoylglycerol (12-methyl-tetradecanoyl, anteiso-C15) + Glycerol 3-phosphate => CMP + proton + Phosphatidylglycerophosphate (12-methyl-tetradecanoyl, anteiso-C15) in the cytosol. anteisopentadecanoyl-CDPdiacylglycerolsn-glycerol-3-phosphate 3-phosphatidyltransferase (EC 2.7.8.5), encoded by WP_001160192.1 or SA12_RS12420.
- Water + Phosphatidylglycerophosphate (12-methyl-tetradecanoyl, anteiso-C15) => Phosphatidylglycerol (12-methyl-tetradecanoyl, anteiso-C15) + hydrogenphosphate in the cytosol. anteisopentadecanoyl-Phosphatidylglycerophosphate phosphohydrolase (EC 3.1.3.27), encoded by (SA12_RS02015 or WP_000154063.1) or (WP_000948651.1 or SA12_RS11240).
- CDP-1,2-dianteisopentadecanoylglycerol (12-methyl-tetradecanoyl, anteiso-C15) + L-serine => CMP + proton + Phosphatidylserine (12-methyl-tetradecanoyl, anteiso-C15) in the cytosol. anteisopentadecanoyl-CDPdiacylglycerol-serine O-phosphatidyltransferase (EC 2.7.8.8), encoded by SA12_RS10070.
- proton + Phosphatidylserine (12-methyl-tetradecanoyl, anteiso-C15) => Carbon dioxide + Phosphatidylethanolamine (12-methyl-tetradecanoyl, anteiso-C15) in the cytosol. anteisopentadecanoyl-phosphatidylserine decarboxylase (EC 4.1.1.65), encoded by SA12_RS06690.
- fa12coa,Anteiso-C17:0 CoA Anteisoheptadecanoyl-CoA + Glycerol 3-phosphate => 1-anteisoheptadecanoyl-sn-glycerol 3-phosphate (14-methyl-hexadecanoyl, anteiso-C17) + Coenzyme A in the cytosol. anteisoheptadecanoyl-glycerol-3-phosphate O-acyltransferase (EC 2.3.1.15), encoded by (WP_001272784.1 or SA12_RS14905) or (SA12_RS16855 and SA12_RS14480).
- 1-anteisoheptadecanoyl-sn-glycerol 3-phosphate (14-methyl-hexadecanoyl, anteiso-C17) + fa12coa,Anteiso-C17:0 CoA Anteisoheptadecanoyl-CoA => Coenzyme A + 1,2-dianteisoheptadecanoyl-sn-glycerol 3-phosphate (14-methyl-hexadecanoyl, anteiso-C17) in the cytosol. anteisoheptadecanoyl-1-acylglycerol-3-phosphate O-acyltransferase (EC 2.3.1.51), encoded by SA12_RS05195 or WP_000965730.1.
- CTP + proton + 1,2-dianteisoheptadecanoyl-sn-glycerol 3-phosphate (14-methyl-hexadecanoyl, anteiso-C17) => CDP-1,2-dianteisoheptadecanoylglycerol (14-methyl-hexadecanoyl, anteiso-C17) + Diphosphate in the cytosol. anteisoheptadecanoyl-phosphatidate cytidylyltransferase (EC 2.7.7.41), encoded by WP_000922422.1 or SA12_RS19575.
- CDP-1,2-dianteisoheptadecanoylglycerol (14-methyl-hexadecanoyl, anteiso-C17) + Glycerol 3-phosphate => CMP + proton + Phosphatidylglycerophosphate (14-methyl-hexadecanoyl, anteiso-C17) in the cytosol. anteisoheptadecanoyl-CDPdiacylglycerolsn-glycerol-3-phosphate 3-phosphatidyltransferase (EC 2.7.8.5), encoded by WP_001160192.1 or SA12_RS12420.
- Water + Phosphatidylglycerophosphate (14-methyl-hexadecanoyl, anteiso-C17) => Phosphatidylglycerol (14-methyl-hexadecanoyl, anteiso-C17) + hydrogenphosphate in the cytosol. anteisoheptadecanoyl-Phosphatidylglycerophosphate phosphohydrolase (EC 3.1.3.27), encoded by (WP_000154063.1 or SA12_RS02015) or (SA12_RS11240 or WP_000948651.1).
- CDP-1,2-dianteisoheptadecanoylglycerol (14-methyl-hexadecanoyl, anteiso-C17) + L-serine => CMP + proton + Phosphatidylserine (14-methyl-hexadecanoyl, anteiso-C17) in the cytosol. anteisoheptadecanoyl-CDPdiacylglycerol-serine O-phosphatidyltransferase (EC 2.7.8.8), encoded by SA12_RS10070.
- proton + Phosphatidylserine (14-methyl-hexadecanoyl, anteiso-C17) => Carbon dioxide + Phosphatidylethanolamine (14-methyl-hexadecanoyl, anteiso-C17) in the cytosol. anteisoheptadecanoyl-phosphatidylserine decarboxylase (EC 4.1.1.65), encoded by SA12_RS06690.

Subsystem: Glycerophospholipid metabolism